Rectum.out.p_ctg.gfa.seq.fa.len.circular.fa.122 (ParkinsonLab/ChickenGIT_modeling): guanosine deoxyribonucleotides de novo biosynthesis II
Organism: an organism or community that the file does not name
4 reactions and 2 genes.

- H+ + ATP + Formate → H2O + CO2 + dATP in the cytosol. Anaerobic Adenosine desoxribonucleotide-triphosphate reductase (EC 1.1.98.6), encoded by Rectum_out_p_ctg_gfa_seq_fa_len_circular_55657_57570 or Rectum_out_p_ctg_gfa_seq_fa_len_circular_57837_60095.
- H+ + Formate + CTP → H2O + CO2 + dCTP in the cytosol. Anaerobic Cytosine desoxribonucleotide-triphosphate reductase (EC 1.1.98.6), encoded by Rectum_out_p_ctg_gfa_seq_fa_len_circular_55657_57570 or Rectum_out_p_ctg_gfa_seq_fa_len_circular_57837_60095.
- H+ + Formate + GTP → H2O + CO2 + dGTP in the cytosol. Anaerobic Guanine desoxribonucleotide-triphosphate reductase (EC 1.1.98.6), encoded by Rectum_out_p_ctg_gfa_seq_fa_len_circular_55657_57570 or Rectum_out_p_ctg_gfa_seq_fa_len_circular_57837_60095.
- H+ + Formate + UTP → H2O + CO2 + dUTP in the cytosol. Anaerobic Uridine desoxribonucleotide-triphosphate reductase (EC 1.1.98.6), encoded by Rectum_out_p_ctg_gfa_seq_fa_len_circular_55657_57570 or Rectum_out_p_ctg_gfa_seq_fa_len_circular_57837_60095.

Genes: Rectum_out_p_ctg_gfa_seq_fa_len_circular_55657_57570, Rectum_out_p_ctg_gfa_seq_fa_len_circular_57837_60095